KBase model GCF_001007995.1, a genome-scale metabolic model of Deinococcus soli (ex Cha et al. 2016): subsystems with one or two reactions
The model file names no subsystems; reactions are grouped by the subsystem or pathway that their identifiers have in BiGG, VMH, KEGG or MetaCyc, so a group may be only a fragment of its pathway.

- NADP + (S)-3-Hydroxybutyryl-CoA <=> NADPH + H+ + Acetoacetyl-CoA in the cytosol. (S)-3-Hydroxybutanoyl-CoA:NADP+ oxidoreductase (EC 1.1.1.157), encoded by SY84_RS02245.
- H+ + 4-Carboxymuconolactone => CO2 + 3-oxoadipate-enol-lactone in the cytosol. 4-Carboxymuconolactone carboxy-lyase (EC 4.1.1.44), encoded by SY84_RS04395 and SY84_RS14170.
Subsystem: Benzoate degradation

- S-Ribosylhomocysteine => Homocysteine + 4-5-dihydroxy-2-3-pentanedione in the cytosol. S-ribosylhomocysteine lyase (EC 4.4.1.21), encoded by SY84_RS09375.
Subsystem: S-adenosyl-L-methionine cycle I

- H2O + PPi => 2 Phosphate + H+ in the cytosol. diphosphate phosphohydrolase (EC 3.6.1.1), encoded by SY84_RS08045.
Subsystem: (aminomethyl)phosphonate degradation

- H2S2O3 + O-Acetyl-L-serine + trdrd => Acetate + H+ + Sulfite + L-Cysteine + trdox in the cytosol. O3-acetyl-L-serine:thiosulfate 2-amino-2-carboxyethyltransferase (reducing, L-cysteine-forming) (EC 2.5.1.47, 2.5.1.49), encoded by SY84_RS04220.
Subsystem: Cysteine Metabolism

- ATP + Acetate <=> ADP + Acetylphosphate in the cytosol. ATP:acetate phosphotransferase (EC 2.7.2.1, 2.7.2.15), encoded by SY84_RS08205.
- Phosphate + Acetyl-CoA <=> CoA + Acetylphosphate in the cytosol. acetyl-CoA:phosphate acetyltransferase (EC 2.3.1.8), encoded by SY84_RS08210.
Subsystem: Taurine and hypotaurine metabolism

- NADH + O2 + 2 H+ + 1-Hydroxy-2-naphthoate => H2O + NAD + CO2 + 1,2-Naphthalenediol in the cytosol. 1-hydroxy-2-naphthoate,NADH:oxygen oxidoreductase (2-hydroxylating, decarboxylating) (EC 1.14.13.1, 1.14.13.135), encoded by SY84_RS11140.
Subsystem: Polycyclic aromatic hydrocarbon degradation

- H2O [cytosol] => H2O [extracellular space]. H2Ot5, no gene assigned.
- L-Lysine [cytosol] + H+ [extracellular space] <=> L-Lysine [extracellular space] + H+ [cytosol]. L-lysine transport out via proton antiport reversible, encoded by SY84_RS09765.
Subsystem: Transport, Vacuolar

- H2O + Inositol 1-phosphate => Phosphate + L-Inositol in the cytosol. 1D-myo-Inositol 1-phosphate phosphohydrolase (EC 3.1.3.25), encoded by SY84_RS13420.
- H2O + Inositol 4-phosphate => Phosphate + L-Inositol in the cytosol. 1D-myo-Inositol 4-phosphate phosphohydrolase (EC 3.1.3.25), encoded by SY84_RS13420.
Subsystem: Inositol phosphate metabolism

- S-Dihydroorotate + Menaquinone 8 => Orotate + Menaquinol 8 in the cytosol. dihydroorotic acid (menaquinone-8) (EC 1.3.3.1), encoded by SY84_RS06770.
Subsystem: Purine and Pyrimidine Biosynthesis

- UDP-N-acetyl-D-mannosamine + Undecaprenyl diphospho N-acetyl-glucosamine <=> UDP + N-Acetyl-beta-D-mannosaminyl-1,4-N-acetyl-D- glucosaminyldiphosphoundecaprenol in the cytosol. UDP-N-acetyl-D-mannosamine:N-acetyl-beta-D-glucosaminyldiphosphoundecaprenol beta-1,4-N-acetylmannosaminyltransferase (EC 2.4.1.187), encoded by SY84_RS00260.
Subsystem: poly(ribitol phosphate) wall teichoic acid biosynthesis I (B. subtilis)

- L-Glutamate + L-3-Cyanoalanine <=> H2O + gamma-Glutamyl-beta-cyanoalanine in the cytosol. (5-Glutamyl)-peptide:amino-acid 5-glutamyltransferase (EC 2.3.2.2), encoded by SY84_RS15470.
Subsystem: Cyanoamino acid metabolism

- Muconolactone <=> H+ + cis,cis-Muconate in the cytosol. 2,5-Dihydro-5-oxofuran-2-acetate lyase (decyclizing) (EC 5.5.1.1), encoded by SY84_RS04235.
Subsystem: catechol degradation to beta-ketoadipate

- Isopentenyldiphosphate + all-trans-Hexaprenyl diphosphate => PPi + H+ + all-trans-Heptaprenyl diphosphate in the cytosol. trans-hexaprenyltranstransferase (EC 2.5.1.-, 2.5.1.30), encoded by SY84_RS10840.
Subsystem: Teichoic acid biosynthesis

- Glycerol-3-phosphate + strcoa => CoA + 1-octadecanoyl-sn-glycerol 3-phosphate in the cytosol. acyl-CoA:sn-glycerol-3-phosphate 1-O-acyltransferase (EC 2.3.1.15), encoded by SY84_RS14550 and SY84_RS12515.
Subsystem: superpathway of phospholipid biosynthesis I (bacteria)

- Sedoheptulose 1,7-bisphosphate <=> Glycerone-phosphate + D-Erythrose4-phosphate in the cytosol. Sedoheptulose 1,7-bisphosphate D-glyceraldehyde-3-phosphate-lyase (EC 4.1.2.-, 4.1.2.13), encoded by SY84_RS10780.
- D-fructose-6-phosphate + Glyceraldehyde3-phosphate <=> D-Xylulose5-phosphate + D-Erythrose4-phosphate in the cytosol. D-Fructose 6-phosphate:D-glyceraldehyde-3-phosphate glycolaldehyde transferase (EC 2.2.1.1), encoded by SY84_RS08635.
Subsystem: Carbon fixation in photosynthetic organisms

- ATP + NH3 + Undecaprenyl-diphospho-N-acetylmuramoyl-(N-acetylglucosamine)-L-alanyl-D-glutamyl-L-lysyl-D-alanyl-D-alanine => ADP + Phosphate + H+ + Undecaprenyl-diphospho-N-acetylmuramoyl-(N-acetylglucosamine)-L-alanyl-D-glutaminyl-L-lysyl-D-alanyl-D-alanine in the cytosol. Undecaprenyl-diphospho-N-acetylmuramoyl-(N-acetylglucosamine)- (EC 6.3.1.2), encoded by SY84_RS14325.
Subsystem: Peptidoglycan Metabolism

- NAD + Homoisocitrate <=> NADH + H+ + Oxaloglutarate in the cytosol. (1R,2S)-1-hydroxybutane-1,2,4-tricarboxylate:NAD+ oxidoreductase (decarboxylating) (EC 1.1.1.155, 1.1.1.87), encoded by SY84_RS04070.
- NADPH + NH3 + 2 H+ + tetrahydrodipicolinate => NADP + meso-2,6-Diaminopimelate in the cytosol. diaminopimelate dehydrogenase, no gene assigned.
Subsystem: Threonine and Lysine Metabolism

- 2 H+ + 2 O2- => O2 + H2O2 in the cytosol. Superoxide:superoxide oxidoreductase (EC 1.15.1.1), encoded by SY84_RS01795.
Subsystem: superoxide radicals degradation

- H2O + GTP => Formate + H+ + 7,8-Dihydroneopterin 3'-triphosphate in the cytosol. GTP 7,8-8,9-dihydrolase (EC 3.5.4.16), encoded by SY84_RS12660.
- 1-4-Dihydroxy-2-naphthoate + Farnesylfarnesylgeraniol => CO2 + PPi + 2-Demethylmenaquinol 8 in the cytosol. 1,4-dihydroxy-2-naphthoate octaprenyltransferase (EC 2.5.1.74), no gene assigned.
Subsystem: superpathway of chorismate metabolism

- H+ + H2CO3 <=> H2O + CO2 in the cytosol. carbonate hydro-lyase (carbon-dioxide-forming) (EC 4.2.1.1), encoded by SY84_RS09340.
Subsystem: Nitrogen metabolism

- Fumarate + Menaquinol 8 <=> Succinate + Menaquinone 8 in the cytosol. fumarate reductase (EC 1.3.99.1), encoded by SY84_RS14415 or SY84_RS14420 or (SY84_RS14410 and SY84_RS14415).
- Fumarate + 2-Demethylmenaquinol 8 <=> Succinate + 2-Demethylmenaquinone 8 in the cytosol. fumarate reductase (EC 1.3.99.1), encoded by SY84_RS14415 or SY84_RS14420 or (SY84_RS14415 and SY84_RS14410).
Subsystem: Citric Acid Cycle

- NADH + O2 + 2 H+ + SALC => H2O + NAD + CO2 + Catechol in the cytosol. salicylate,NADH:oxygen oxidoreductase (1-hydroxylating, decarboxylating) (EC 1.14.13.1), encoded by SY84_RS11140.
Subsystem: Dioxin degradation

- NADH [cytosol] + 4.5 H+ [cytosol] + Ubiquinone-8 [cytosol] <=> NAD [cytosol] + 3.5 H+ [extracellular space] + Ubiquinol-8 [cytosol]. NADH dehydrogenase (ubiquinone-8 & 3.5 protons) (EC 1.6.5.3), encoded by SY84_RS15575 or (SY84_RS06265 and SY84_RS06270 and SY84_RS06275 and SY84_RS06240 and SY84_RS06235 and SY84_RS06285 and SY84_RS06245 and SY84_RS06280 and SY84_RS06260 and SY84_RS06250 and SY84_RS06295 and SY84_RS06255 and SY84_RS06300 and SY84_RS06290).
Subsystem: Oxidoreduction of electron transfer metabolites

- Isopentenyldiphosphate + Farnesyldiphosphate => PPi + H+ + trans,trans,cis-Geranylgeranyl diphosphate in the cytosol. Farnesyl diphosphate:Isopentenyl diphosphate farnesyl cistransferase (EC 2.5.1.-), encoded by SY84_RS10875.
Subsystem: rubber biosynthesis

- NADH + H+ + (2E)-Hexadecenoyl-CoA => NAD + Palmitoyl-CoA in the cytosol. acyl-CoA dehydrogenase (hexadecanoyl-CoA), encoded by SY84_RS15005 and SY84_RS05255.
Subsystem: Lipids

- D-fructose-1-phosphate <=> Glycerone-phosphate + D-Glyceraldehyde in the cytosol. D-Fructose 1-phosphate D-glyceraldehyde-3-phosphate-lyase (EC 4.1.2.13), encoded by SY84_RS10780.
- NAD + D-Mannitol <=> NADH + H+ + D-Fructose in the cytosol. D-Mannitol:NAD+ 2-oxidoreductase (EC 1.1.1.11, 1.1.1.124, 1.1.1.138), encoded by SY84_RS04930.
Subsystem: Fructose and mannose metabolism

- H2O + GSH <=> L-Glutamate + Cys-Gly in the cytosol. glutathione gamma-glutamylaminopeptidase (EC 2.3.2.2, 3.4.19.13), encoded by SY84_RS15470.
- H2O + Cys-Gly <=> Glycine + L-Cysteine in the cytosol. L-cysteinylglycine dipeptidase (EC 3.4.11.1, 3.4.11.2, 3.4.11.23), encoded by (SY84_RS10120 and SY84_RS15240) or SY84_RS05025 or (SY84_RS09450 and SY84_RS01025 and SY84_RS06965).
Subsystem: Glutathione metabolism

- NAD + 4 H+ + (3S)-3-Hydroxyadipyl-CoA <=> NADH + 3-Oxoadipyl-CoA in the cytosol. (S)-3-hydroxyacyl-CoA:NAD+ oxidoreductase (EC 1.1.1.157, 1.1.1.35), encoded by SY84_RS14820 and SY84_RS04745.
- 2-Oxoglutarate + L-Phenylalanine <=> L-Glutamate + Phenylpyruvate in the cytosol. L-Phenylalanine:2-oxoglutarate aminotransferase (EC 2.6.1.1, 2.6.1.5, 2.6.1.57), encoded by SY84_RS12005.
Subsystem: Phenylalanine metabolism

- NAD + 6-Phospho-D-gluconate <=> NADH + CO2 + D-Ribulose5-phosphate in the cytosol. rxn11040 (EC 1.1.1.343, 1.1.1.44), encoded by SY84_RS03250 and SY84_RS11680.
Subsystem: heterolactic fermentation

- S-Adenosyl-L-methionine + 8-Amino-7-oxononanoate <=> 7-8-Diaminononanoate + S-Adenosyl-4-methylthio-2-oxobutanoate in the cytosol. S-Adenosyl-L-methionine:8-amino-7-oxononanoate aminotransferase (EC 2.6.1.62), encoded by SY84_RS01265.
Subsystem: Biotin metabolism

- S-Adenosyl-L-methionine + UroporphyrinogenIII <=> S-Adenosyl-homocysteine + H+ + Precorrin 1 in the cytosol. S-adenosyl-L-methionine:uroporphyrinogen-III C-methyltransferase (EC 2.1.1.107), encoded by SY84_RS05860.
- S-Adenosyl-L-methionine + Precorrin 1 <=> S-Adenosyl-homocysteine + Precorrin 2 in the cytosol. S-adenosyl-L-methionine:precorrin-1 C-methyltransferase (EC 2.1.1.107), encoded by SY84_RS05860.
Subsystem: adenosylcobalamin biosynthesis II (aerobic)

- L-Alanine <=> D-Alanine in the cytosol. alanine racemase (EC 5.1.1.1), encoded by SY84_RS02455.
- ATP + 2 D-Alanine => ADP + Phosphate + H+ + Ala-Ala in the cytosol. D-AlanineD-Alanine ligase (ADP-forming) (EC 6.3.2.4), no gene assigned.
Subsystem: D-Alanine metabolism

- ATP + CoA + Acetoacetate => PPi + AMP + H+ + Acetoacetyl-CoA in the cytosol. Acetoacetate:CoA ligase (AMP-forming) (EC 6.2.1.16), encoded by SY84_RS13365.
- ATP + Butyrate <=> ADP + Butanoylphosphate in the cytosol. ATP:butanoate 1-phosphotransferase (EC 2.7.2.7), encoded by SY84_RS13350.
Subsystem: Butanoate metabolism

- NADH + H+ + Ubiquinone-8 => NAD + Ubiquinol-8 in the cytosol. dihydronicotinamide adenine dinucleotide-coenzyme Q reductase (EC 1.6.5.2, 1.6.5.3, 1.6.5.9), encoded by SY84_RS14640 and SY84_RS03045 and SY84_RS14805.
- Succinate + Ubiquinone-8 <=> Fumarate + Ubiquinol-8 in the cytosol. fumarate reductase complex (i.e. FRD, involved in anaerobic respiration, repressed in aerobic respiration) (EC 1.3.5.1, 1.3.99.1), encoded by SY84_RS14415 or SY84_RS14420 or (SY84_RS14415 and SY84_RS14410).
Subsystem: aerobic respiration I (cytochrome c)

- NAD + CoA + ACTN <=> NADH + Acetyl-CoA + H+ + Acetaldehyde in the cytosol. acetyl-CoA:acetoin O-acetyltransferase (EC 2.3.1.190), encoded by SY84_RS05480 and SY84_RS05485.
Subsystem: acetoin degradation

- Isopentenyldiphosphate + Geranylgeranyl diphosphate => PPi + H+ + pendp in the cytosol. geranylgeranyl-diphosphate:isopentenyl-diphosphate transtransferase (EC 2.5.1.81), encoded by SY84_RS10840.
Subsystem: ophiobolin F biosynthesis

- H2O + N-Formylkynurenine <=> Formate + H+ + L-Kynurenine in the cytosol. N-Formyl-L-kynurenine amidohydrolase (EC 3.5.1.9), encoded by SY84_RS14070.
Subsystem: Tryptophan metabolism

- UDP-N-acetylglucosamine + Undecaprenylphosphate <=> UMP + Undecaprenyl diphospho N-acetyl-glucosamine in the cytosol. UDP-N-acetyl-D-glucosamine:undecaprenyl-phosphate N-acetyl-D-glucosamine phosphotransferase (EC 2.7.8.33), encoded by SY84_RS00460.
Subsystem: enterobacterial common antigen biosynthesis

- Isopentenyldiphosphate + pendp => PPi + H+ + all-trans-Hexaprenyl diphosphate in the cytosol. PPTT (EC 2.5.1.-, 2.5.1.33), encoded by SY84_RS10840.
Subsystem: Quinone Biosynthesis

- NADH + H+ + (2E)-Hexenoyl-CoA => NAD + Hexanoyl-CoA in the cytosol. trans-2-hexenoyl-CoA  reductase (NAD+) (EC 1.3.1.44), encoded by SY84_RS15005 and SY84_RS05255.
Subsystem: pyruvate fermentation to hexanol (engineered)

- ATP + CoA + ocdca => PPi + AMP + H+ + strcoa in the cytosol. acyl-coenzyme A ligase (EC 6.2.1.3), encoded by SY84_RS13365.
- ATP + CoA + Myristic acid => PPi + AMP + H+ + Myristoyl-CoA in the cytosol. acyl-coenzyme A ligase (EC 6.2.1.3), encoded by SY84_RS13365.
Subsystem: long-chain fatty acid activation

- NAD + 3-Hydroxyisobutyrate <=> NADH + H+ + 3-Oxo-2-methylpropanoate in the cytosol. 3-Hydroxy-2-methylpropanoate:NAD+ oxidoreductase (EC 1.1.1.31), encoded by SY84_RS00560 or (SY84_RS14820 and SY84_RS04745).
- NAD + 2-Isopropylmalate => NADH + CO2 + 4MOP in the cytosol. 3-isopropylmalate dehydrogenase, no gene assigned.
Subsystem: Valine, leucine, and isoleucine metabolism

- Fumarate + FADH2 => FAD + Succinate + H+ in the cytosol. Succinate:(acceptor) oxidoreductase (EC 1.3.99.1), encoded by SY84_RS14420 or (SY84_RS14415 and SY84_RS14410).
Subsystem: Carbon fixation pathways in prokaryotes

- NAD + CoA + 2-Oxoglutarate <=> NADH + CO2 + Succinyl-CoA in the cytosol. 2-Oxoglutarate dehydrogenase complex (EC 1.2.1.M9, 1.2.4.2, 1.8.1.4), encoded by SY84_RS10450 or SY84_RS07940 or SY84_RS10440.
Subsystem: superpathway of cytosolic glycolysis (plants), pyruvate dehydrogenase and TCA cycle

- H+ [extracellular space] + K+ [cytosol] <=> H+ [cytosol] + K+ [extracellular space]. potassium transport out via proton antiport (EC 2.A.37.-.-), encoded by SY84_RS11635 or SY84_RS11630 or SY84_RS06480.
Subsystem: Channel-type facilitator

- AMP + Triphosphate <=> ADP + PPi in the cytosol. adenylate kinase (Inorganic triphosphate), encoded by SY84_RS05640.
Subsystem: Nucleotide Metabolism

- Arsenite [cytosol] <=> Arsenite [extracellular space]. arsenite transporter via uniport, encoded by SY84_RS00210.
Subsystem: arsenic detoxification (mammals)

- S-Dihydroorotate + Ubiquinone-8 => Orotate + Ubiquinol-8 in the cytosol. (S)-dihydroorotate:quinone oxidoreductase (EC 1.3.3.1, 1.3.5.2), encoded by SY84_RS06770.
Subsystem: superpathway of histidine, purine, and pyrimidine biosynthesis

- K+ [extracellular space] <=> K+ [cytosol]. Potassium uptake (EC 1.A.1.-.-), encoded by SY84_RS14555.
Subsystem: Transport, Outer Membrane Porin

- NADP + H+ + Reducedferredoxin <=> NADPH + Oxidizedferredoxin in the cytosol. Ferredoxin:NADP+ oxidoreductase (EC 1.18.1.2), encoded by SY84_RS14345.
Subsystem: Respiration

- ATP + Sedoheptulose7-phosphate <=> ADP + H+ + Sedoheptulose 1,7-bisphosphate in the cytosol. ATP:Sedoheptulose 7-phosphate 1-phosphotransferase (EC 2.7.1.11), encoded by SY84_RS03380.
Subsystem: sedoheptulose bisphosphate bypass

- S-Adenosyl-L-methionine + trans-Aconitate <=> S-Adenosyl-homocysteine + (E)-3-(Methoxycarbonyl)pent-2-enedioate in the cytosol. S-adenosyl-L-methionine:(E)-prop-1-ene-1,2,3-tricarboxylate 2'-O-methyltransferase (EC 2.1.1.144), encoded by SY84_RS04030.
Subsystem: Alternate Carbon

- NADP + D-glucose-6-phosphate <=> NADPH + H+ + 6-phospho-D-glucono-1-5-lactone in the cytosol. D-glucose-6-phosphate:NADP+ 1-oxidoreductase (EC 1.1.1.363, 1.1.1.49), encoded by SY84_RS03255.
Subsystem: pentose phosphate pathway (oxidative branch) I

- ATP + CoA + octadecenoate => PPi + AMP + Octadecenoyl-CoA in the cytosol. fatty-acid--CoA ligase (octadecenoate), encoded by SY84_RS13365.
Subsystem: Fatty acid activation

- H2O + NAD + D-Glyceraldehyde => NADH + 2 H+ + Glycerate in the cytosol. D-Glyceraldehyde:NAD+ oxidoreductase (EC 1.2.1.3), encoded by SY84_RS10615.
Subsystem: Glycerolipid metabolism

- H2O + NADP + p-Hydroxybenzaldehyde => NADPH + 2 H+ + 4-Hydroxybenzoate in the cytosol. 4-Hydroxybenzaldehyde:NADP+ oxidoreductase (EC 1.2.1.7), no gene assigned.
Subsystem: Toluene degradation

- 3 H+ + kdo2-lipid a + ADP-L-glycero-D-manno-heptose => ADP + heptosyl-kdo2-lipidA in the cytosol. heptosyltransferase I (LPS core synthesis) (EC 2.4.-.-), no gene assigned.
- ADP-L-glycero-D-manno-heptose + heptosyl-kdo2-lipidA => ADP + heptosyl-heptosyl-kdo2-lipidA in the cytosol. heptosyltransferase II (LPS core synthesis) (EC 2.-.-.-), no gene assigned.
Subsystem: Lipid A-core biosynthesis (E. coli K-12)

- Ca2+ [extracellular space] + H+ [cytosol] => Ca2+ [cytosol] + H+ [extracellular space]. calcium transport in/out via proton antiporter (EC 2.A.19.-.-), no gene assigned.
Subsystem: Transport, extracellular

- 15 NADPH + Acetyl-CoA + 22 H+ + 8 Malonyl-CoA => 7 H2O + 15 NADP + 9 CoA + 8 CO2 + octadecenoate in the cytosol. b-ketoacyl synthetase (n-C18:1), no gene assigned.
Subsystem: Fatty acid synthesis

- D-Ribulose5-phosphate => D-Arabinose5-phosphate in the cytosol. D-arabinose-5-phosphate aldose-ketose-isomerase (EC 5.3.1.13), no gene assigned.
Subsystem: superpathway of (Kdo)2-lipid A biosynthesis

- Pyruvate + L-Aspartate4-semialdehyde => 2 H2O + H+ + Dihydrodipicolinate in the cytosol. L-Aspartate-4-semialdehyde hydro-lyase (adding pyruvate and cyclizing) (EC 4.2.1.52), no gene assigned.
Subsystem: L-lysine biosynthesis I